Streptomycin biosynthesis in Escherichia coli (strain ATCC 55124 / KO11)
Subsystem of Path2Models BMID000000142487, a genome-scale metabolic model of Escherichia coli (strain ATCC 55124 / KO11). It holds 6 reactions and 9 genes.
The model assigns no subsystems; reactions are grouped by the KEGG pathway of their KEGG reaction, so a group may be only a fragment of its pathway. Arrows are two-way because the pipeline did not curate directions.

- H(+) + beta-D-glucose 6-phosphate(2-) + ADP <-> ATP + D-glucopyranose in the intracellular. ATP:D-glucose 6-phosphotransferase (EC 2.7.1.1, 2.7.1.2), encoded by KO11_10820.
- H2O + dTDP-4-dehydro-6-deoxy-alpha-D-glucose <-> dTDP-alpha-D-glucose in the intracellular. dTDPglucose 4,6-hydro-lyase (EC 4.2.1.46), encoded by KO11_03950 or MetaCyc_GI1Q_4672_MONOMER.
- H(+) + diphosphate(3-) + dTDP-alpha-D-glucose <-> H(+) + dTTP(3-) + alpha-D-glucose 1-phosphate(2-) in the intracellular. dTTP:alpha-D-glucose-1-phosphate thymidylyltransferase (EC 2.7.7.24, 2.7.7.33), encoded by KO11_03955 or MetaCyc_GI1Q_4671_MONOMER.
- beta-D-glucose 6-phosphate(2-) <-> alpha-D-glucose 1-phosphate(2-) in the intracellular. alpha-D-Glucose 1-phosphate 1,6-phosphomutase (EC 5.4.2.2, 5.4.2.5), encoded by KO11_20280.
- beta-D-glucose 6-phosphate(2-) <-> 1D-myo-inositol 3-phosphate(2-) in the intracellular. 1D-myo-inositol-3-phosphate lyase (isomerizing) (EC 5.5.1.4), no gene assigned.
- H2O + 1D-myo-inositol 3-phosphate(2-) <-> myo-inositol + phosphate in the intracellular. 1D-myo-Inositol 3-phosphate phosphohydrolase (EC 3.1.3.25), encoded by KO11_10155 or MetaCyc_GI1Q_1226_MONOMER or MetaCyc_GI1Q_4158_MONOMER.